# De Novo Triacylglycerol Biosynthesis TG(20:0/20:0/16:1(9Z)) (SMP0018958, PW019833)

Organism: Homo sapiens
Category: Metabolic

## Summary
A triglyceride (TG, triacylglycerol, TAG, or triacylglyceride) is an ester derived from glycerol and three fatty acids. Triglycerides are the main constituents of body fat in humans and other animals, as well as vegetable fat. They are also present in the blood to enable the bidirectional transference of adipose fat and blood glucose from the liver, and are a major component of human skin oils. (Wikipedia) De novo biosynthesis of triglycerides is also known as the phosphatidic acid pathway, and it is mainly associated with the liver and adipose tissue. All membrane-localized enzymes are coloured dark green in the image. First, dihydroxyacetone phosphate (or glycerone phosphate) from glycolysis is used by the cytosolic enzyme glycerol-3-phosphate dehydrogenase [NAD(+)] to synthesize sn-glycerol 3-phosphate. Second, the mitochondrial outer membrane enzyme glycerol-3-phosphate acyltransferase esterifies an acyl-group to the sn-1 position of sn-glycerol 3-phosphate to form 1-acyl-sn-glycerol 3-phosphate (lysophosphatidic acid or LPA). The next three steps are localized to the endoplasmic reticulum membrane. The enzyme 1-acyl-sn-glycerol-3-phosphate acyltransferase converts LPA into phosphatidic acid (1,2-diacyl-sn-glycerol 3-phosphate) by esterifying an acyl-group to the sn-2 position of the glycerol backbone. Next, magnesium-dependent phosphatidate phosphatase catalyzes the conversion of phosphatidic acid into diacylglycerol. Last, the enzyme diacylglycerol O-acyltransferase synthesizes triacylglycerol from diacylglycerol and a fatty acyl-CoA.

## Steps
1. NADH + Dihydroxyacetone phosphate + Hydrogen Ion => NAD + Glycerol 3-phosphate; catalysed by Glycerol-3-phosphate dehydrogenase [NAD(+)], cytoplasmic (GPD1)
2. Eicosanoyl-CoA + Glycerol 3-phosphate => Coenzyme A + LPA(20:0/0:0); catalysed by Glycerol-3-phosphate acyltransferase 1, mitochondrial (GPAM)
3. Eicosanoyl-CoA + LPA(20:0/0:0) => Coenzyme A + PA(20:0/20:0); catalysed by 1-acyl-sn-glycerol-3-phosphate acyltransferase alpha (AGPAT1)
4. Water + PA(20:0/20:0) => DG(20:0/20:0/0:0) + Phosphate; catalysed by Phosphatidate phosphatase LPIN1 (LPIN1)
5. DG(20:0/20:0/0:0) + Palmitoleyl-CoA => Coenzyme A + TG(20:0/20:0/16:1(9Z)); catalysed by Diacylglycerol O-acyltransferase 1 (DGAT1)

## Linked pathways
Glycolysis via Dihydroxyacetone phosphate

## Proteins
Glycerol-3-phosphate acyltransferase 1, mitochondrial (GPAM, Q9HCL2); Glycerol-3-phosphate dehydrogenase [NAD(+)], cytoplasmic (GPD1, P21695); 1-acyl-sn-glycerol-3-phosphate acyltransferase alpha (AGPAT1, Q99943); Diacylglycerol O-acyltransferase 1 (DGAT1, O75907); Phosphatidate phosphatase LPIN1 (LPIN1, Q14693)

## Metabolites
Coenzyme A; DG(20:0/20:0/0:0); Dihydroxyacetone phosphate; Eicosanoyl-CoA; Glycerol 3-phosphate; Hydrogen Ion; LPA(20:0/0:0); NAD; NADH; PA(20:0/20:0); Palmitoleyl-CoA; Phosphate; TG(20:0/20:0/16:1(9Z)); Water

## References
PMID 18238778, PMID 21873652, PMID 16214399, PMID 8944226, PMID 24549054, PMID 7772607, PMID 14702039, PMID 17974005